A KEGG organism pathway
Organism: Chlamydia trachomatis L2b/CV204 (Prokaryotes > Bacteria > Chlamydiota > Chlamydia)
Derived from the reference map by orthology, which does not show that the pathway is active here.

## Genes
- L2BCV204_00614: enolase [K01689; EC 4.2.1.11]
- L2BCV204_00896: polynucleotide phosphorylase/polyadenylase [K00962; EC 2.7.7.8]
- L2BCV204_00411: exoribonuclease R [K12573; EC 3.1.13.1]
- L2BCV204_00515: hypothetical protein [K03628]
- L2BCV204_00206: diphosphate--fructose-6-phosphate 1-phosphotransferase [K00850; EC 2.7.1.11]
- L2BCV204_00410: molecular chaperone DnaK [K04043]
- L2BCV204_00111: chaperonin GroEL [K04077; EC 5.6.1.7]
- L2BCV204_00424: poly(A) polymerase I [K00970; EC 2.7.7.19]
- L2BCV204_00743: tRNA CCA-pyrophosphorylase [K00974; EC 2.7.7.72, 3.1.3.-, 3.1.4.-]

The pathway described above: RNA degradation - Chlamydia trachomatis L2b/CV204
KEGG pathway ctrv03018
Class: Genetic Information Processing > Folding, sorting and degradation
